Cardiolipin Biosynthesis CL(i-12:0/a-17:0/i-19:0/a-25:0)[rac] (SMP0546853)

Organism: Bos taurus
Category: Metabolite Pathway / Metabolic
Propagated by homology from SMP0367663

Description:
Cardiolipin (CL) is an important component of the inner mitochondrial membrane where it constitutes about 20% of the total lipid composition. It is essential for the optimal function of numerous enzymes that are involved in mitochondrial energy metabolism (Wikipedia). Cardiolipin biosynthesis occurs mainly in the mitochondria, but there also exists an alternative synthesis route for CDP-diacylglycerol that takes place in the endoplasmic reticulum. This second route may supplement this pathway. All membrane-localized enzymes are coloured dark green in the image. First, dihydroxyacetone phosphate (or glycerone phosphate) from glycolysis is used by the cytosolic enzyme glycerol-3-phosphate dehydrogenase [NAD(+)] to synthesize sn-glycerol 3-phosphate. Second, the mitochondrial outer membrane enzyme glycerol-3-phosphate acyltransferase esterifies an acyl-group to the sn-1 position of sn-glycerol 3-phosphate to form 1-acyl-sn-glycerol 3-phosphate (lysophosphatidic acid or LPA). Third, the enzyme 1-acyl-sn-glycerol-3-phosphate acyltransferase converts LPA into phosphatidic acid (PA or 1,2-diacyl-sn-glycerol 3-phosphate) by esterifying an acyl-group to the sn-2 position of the glycerol backbone. PA is then transferred to the inner mitochondrial membrane to continue cardiolipin synthesis. Fourth, magnesium-dependent phosphatidate cytidylyltransferase catalyzes the conversion of PA into CDP-diacylglycerol. Fifth, CDP-diacylglycerol--glycerol-3-phosphate 3-phosphatidyltransferase synthesizes phosphatidylglycerophosphate (PGP). Sixth, phosphatidylglycerophosphatase and protein-tyrosine phosphatase dephosphorylates PGP to form phosphatidylglycerol (PG). Last, cardiolipin synthase catalyzes the synthesis of cardiolipin by transferring a phosphatidyl group from a second CDP-diacylglycerol to PG. It requires a divalent metal cation cofactor.

Proteins:
Glycerol-3-phosphate dehydrogenase [NAD(+)], cytoplasmic (GPD1, Q5EA88); Glycerol-3-phosphate dehydrogenase [NAD(+)], cytoplasmic (GPD1, Q2HJE6); Phosphatidate cytidylyltransferase 2 (CDS2, A0JNC1); CDP-diacylglycerol--glycerol-3-phosphate 3-phosphatidyltransferase, mitochondrial (PGS1, Q2KJ28); Glycerol-3-phosphate acyltransferase; 1-Acyl-sn-glycerol-3-phosphate acyltransferase epsilon; Phosphatidylglycerophosphatase and protein-tyrosine phosphatase 1; Cardiolipin synthase

Genes in the diagram:
GPAM, AGPAT4, PTPMT1, CRLS1

Metabolites:
Anteisoheptadecanoyl-CoA; CDP-DG(i-12:0/a-17:0); CDP-DG(i-19:0/a-25:0); Coenzyme A; Cytidine monophosphate; Cytidine triphosphate; Dihydroxyacetone phosphate; Glycerol 3-phosphate; Hydrogen Ion; Isododecanoyl-CoA; LysoPA(i-12:0/0:0); NAD; NADH; PA(i-12:0/a-17:0); PG(16:0/16:0); PGP(i-12:0/a-17:0); Phosphate; Pyrophosphate; Water

Reactions among these elements:
1. Dihydroxyacetone phosphate + NADH => Glycerol 3-phosphate + NAD; catalyst: Glycerol-3-phosphate dehydrogenase [NAD(+)], cytoplasmic (GPD1)
2. Isododecanoyl-CoA + Glycerol 3-phosphate => Coenzyme A + LysoPA(i-12:0/0:0); catalyst: Glycerol-3-phosphate acyltransferase
3. LysoPA(i-12:0/0:0) + Anteisoheptadecanoyl-CoA => PA(i-12:0/a-17:0) + Coenzyme A; catalyst: 1-Acyl-sn-glycerol-3-phosphate acyltransferase epsilon
4. Cytidine triphosphate + PA(i-12:0/a-17:0) => Pyrophosphate + CDP-DG(i-12:0/a-17:0); catalyst: Phosphatidate cytidylyltransferase 2
5. CDP-DG(i-12:0/a-17:0) + Glycerol 3-phosphate => PGP(i-12:0/a-17:0) + Cytidine monophosphate; catalyst: CDP-diacylglycerol--glycerol-3-phosphate 3-phosphatidyltransferase, mitochondrial

References:
PMID 16305752, PMID 16276094, PMID 19393038